Pathway: Base excision repair - Listeria monocytogenes 07PF0776 (serotype 4b)
KEGG pathway lmp03410
Organism: Listeria monocytogenes 07PF0776 (serotype 4b) (Prokaryotes > Bacteria > Bacilli > Listeria)
Genes are placed on KEGG's reference pathway by orthology. The organism may not use every step.
Class: Genetic Information Processing > Replication and repair

Genes:
* MUO_09720: endonuclease III [K10773; EC 3.2.2.-, 4.2.99.18]
* MUO_02105: uracil-DNA glycosylase [K03648; EC 3.2.2.27]
* MUO_06330: uracil-DNA glycosylase [K03648; EC 3.2.2.27]
* MUO_08690: A/G-specific adenine glycosylase [K03575; EC 3.2.2.31]
* MUO_04915: 3-methyladenine DNA glycosylase [K03652; EC 3.2.2.21]
* MUO_08050: formamidopyrimidine/5-formyluracil/5-hydroxymethyluracil DNA glycosylase [K10563; EC 3.2.2.23, 4.2.99.18]
* MUO_08420: dna-3-methyladenine glycosidase [K01246; EC 3.2.2.20]
* MUO_09150: exodeoxyribonuclease III [K01142; EC 3.1.11.2]
* MUO_07470: endonuclease IV [K01151; EC 3.1.21.2]
* MUO_08055: DNA polymerase I [K02335; EC 2.7.7.7]
* MUO_07855: single-stranded-DNA-specific exonuclease RecJ [K07462; EC 3.1.-.-]
* ligA (MUO_09030): NAD-dependent DNA ligase LigA [K01972; EC 6.5.1.2]
